# Nitrogen cycle - Kitasatospora sp. NA04385
KEGG pathway kis01310
Organism: Kitasatospora sp. NA04385 (Prokaryotes > Bacteria > Actinomycetota > Kitasatospora)
The steps and any description are KEGG's general ones. This genome's genes are matched to them by orthology.
Only part of this genome's gene assignments is listed here.
Class: Pathway map

This map is essentially the same as map00910 Nitrogen metabolism, but an emphasis here is how chemical compounds are transformed as a biogeochemical cycle and how different microorganisms are involved in specific transformation processes represented by KEGG module M numbers. They include: nitrogen fixation of converting atmospheric nitrogen to ammonia by diazotrophs, such as Rhizobium and Klebsiella, nitrification or oxidation of ammonia to nitrite and nitrate by denitrifying bacteria, such as Nitrosospira, denitrification or reduction of nitrate ultimately to molecular nitrogen by denitrifying bacteria, such as Pseudomonas, dissimilatory nitrate reduction from nitrate to ammonia by many bacteria including Enterobacteria, and annamox or anaerobic ammonium oxidation for conversion of nitrite and ammonium ion directly to molecular nitrogen by certain Planctomycetota. In the nitrogen cycle, eukaryotes are involved only in the energy-consuming assimilatory nitrate reduction. More details of organism groups responsible for each transformation step can be viewed from Taxonomy mapping.

## Reactions
Nitrite => Ammonia. Ammonia + 3 NAD+ + 2 H2O <=> Nitrite + 3 NADH + 3 H+ (R00787, EC 1.7.1.15). Catalysed by nitrite reductase (NADH) large subunit: nirB (HUT16_10780); nitrite reductase (NADH) small subunit: nirD (HUT16_10785), nirD (HUT16_11855).
